Cardiolipin Biosynthesis CL(i-15:0/a-17:0/i-20:0/22:0) (SMP0422548, PW435903)

Organism: Mus musculus
Category: Metabolite Pathway / Metabolic
Propagated by homology from PW374937

Reactions among these elements
1. Dihydroxyacetone phosphate + NADH => Glycerol 3-phosphate + NAD; catalyst: Glycerol-3-phosphate dehydrogenase [NAD(+)], cytoplasmic (Gpd1)
2. Isopentadecanoyl-CoA + Glycerol 3-phosphate => Coenzyme A + LysoPA(i-15:0/0:0); catalyst: Glycerol-3-phosphate acyltransferase

Proteins
Glycerol-3-phosphate dehydrogenase [NAD(+)], cytoplasmic (Gpd1, P13707); Glycerol-3-phosphate dehydrogenase [NAD(+)], cytoplasmic (Gpd1, Q5DTS5); 1-Acyl-sn-glycerol-3-phosphate acyltransferase epsilon (Agpat5, Q9D1E8); 1-acyl-sn-glycerol-3-phosphate acyltransferase epsilon (Agpat5, Q8CGN6); Phosphatidate cytidylyltransferase 2 (Cds2, Q99L43); Phosphatidate cytidylyltransferase 2 (Cds2, Q6NSU1); CDP-diacylglycerol--glycerol-3-phosphate 3-phosphatidyltransferase, mitochondrial (Pgs1, Q8BHF7); CDP-diacylglycerol--glycerol-3-phosphate 3-phosphatidyltransferase, mitochondrial (Pgs1, Q8R4R7); Phosphatidylglycerophosphatase and protein-tyrosine phosphatase 1 (Ptpmt1, Q66GT5); Phosphatidylglycerophosphatase and protein-tyrosine phosphatase 1 (Ptpmt1, Q9D622); Glycerol-3-phosphate acyltransferase; Cardiolipin synthase

Genes in the diagram
Gpam, Crls1

Metabolites
Anteisoheptadecanoyl-CoA; CDP-DG(i-15:0/a-17:0); Coenzyme A; Cytidine monophosphate; Cytidine triphosphate; Dihydroxyacetone phosphate; Glycerol 3-phosphate; Hydrogen Ion; Isopentadecanoyl-CoA; LysoPA(i-15:0/0:0); NAD; NADH; PG(16:0/16:0); Phosphate; Pyrophosphate; Water

Summary
Cardiolipin (CL) is an important component of the inner mitochondrial membrane where it constitutes about 20% of the total lipid composition. It is essential for the optimal function of numerous enzymes that are involved in mitochondrial energy metabolism (Wikipedia). Cardiolipin biosynthesis occurs mainly in the mitochondria, but there also exists an alternative synthesis route for CDP-diacylglycerol that takes place in the endoplasmic reticulum. This second route may supplement this pathway. All membrane-localized enzymes are coloured dark green in the image. First, dihydroxyacetone phosphate (or glycerone phosphate) from glycolysis is used by the cytosolic enzyme glycerol-3-phosphate dehydrogenase [NAD(+)] to synthesize sn-glycerol 3-phosphate. Second, the mitochondrial outer membrane enzyme glycerol-3-phosphate acyltransferase esterifies an acyl-group to the sn-1 position of sn-glycerol 3-phosphate to form 1-acyl-sn-glycerol 3-phosphate (lysophosphatidic acid or LPA). Third, the enzyme 1-acyl-sn-glycerol-3-phosphate acyltransferase converts LPA into phosphatidic acid (PA or 1,2-diacyl-sn-glycerol 3-phosphate) by esterifying an acyl-group to the sn-2 position of the glycerol backbone. PA is then transferred to the inner mitochondrial membrane to continue cardiolipin synthesis. Fourth, magnesium-dependent phosphatidate cytidylyltransferase catalyzes the conversion of PA into CDP-diacylglycerol. Fifth, CDP-diacylglycerol--glycerol-3-phosphate 3-phosphatidyltransferase synthesizes phosphatidylglycerophosphate (PGP). Sixth, phosphatidylglycerophosphatase and protein-tyrosine phosphatase dephosphorylates PGP to form phosphatidylglycerol (PG). Last, cardiolipin synthase catalyzes the synthesis of cardiolipin by transferring a phosphatidyl group from a second CDP-diacylglycerol to PG. It requires a divalent metal cation cofactor.

References
PMID 3027100, PMID 3755721, PMID 3015943, PMID 1721057, PMID 16682971, PMID 16141072